One subsystem of Path2Models BMID000000142197, a genome-scale metabolic model of Helicobacter pylori OK113: 6 reactions and 3 genes.
The model assigns no subsystems; reactions are grouped by the KEGG pathway of their KEGG reaction, so a group may be only a fragment of its pathway. Arrows are two-way because the pipeline did not curate directions.

1. L-Phenylalanine:2-oxoglutarate aminotransferase, EC 2.6.1.1, 2.6.1.24, 2.6.1.42, 2.6.1.5, 2.6.1.57, 2.6.1.58, 2.6.1.60, 2.6.1.7, 2.6.1.9
   2-oxoglutarate + L-phenylalanine ⇌ keto-phenylpyruvate + L-glutamate  (intracellular)
   Genes: HPOK113_0685
   KEGG R00694

2. D-phenylalanine:acceptor oxidoreductase (deaminating), EC 1.4.99.1
   H2O + D-phenylalanine zwitterion + an oxidized electron acceptor ⇌ NH4(+) + keto-phenylpyruvate + AH2  (intracellular)
   Genes: HPOK113_0950
   KEGG R01374

3. 2-phenylacetamide amidohydrolase, EC 3.5.1.4
   H(+) + H2O + 2-phenylacetamide ⇌ H(+) + NH4(+) + phenylacetate  (intracellular)
   Genes: HPOK113_0303
   KEGG R02540

4. L-phenylalanine:NAD+ oxidoreductase (deaminating), EC 1.4.1.20, 1.4.1.9
   H2O + NAD(+) + L-phenylalanine ⇌ H(+) + NADH(2-) + NH4(+) + keto-phenylpyruvate  (intracellular)
   Genes: HPOK113_0685
   KEGG R00688

5. L-Phenylalanine:oxygen oxidoreductase (deaminating), EC 1.4.3.2
   H2O + dioxygen + L-phenylalanine ⇌ NH4(+) + keto-phenylpyruvate + hydrogen peroxide  (intracellular)
   Genes: HPOK113_0685
   KEGG R00689

6. L-phenylalanine:pyruvate aminotransferase, EC 2.6.1.58
   pyruvate + L-phenylalanine ⇌ keto-phenylpyruvate + L-alanine zwitterion  (intracellular)
   Genes: HPOK113_0685
   KEGG R00692

Subsystem: Phenylalanine metabolism